v1 (niazchebuet/mazie_CH): Glycine, serine and threonine metabolism (part 2 of 6)
Organism: Zea mays
106 reactions and 148 genes.
The model file names no subsystems; reactions are grouped by the subsystem or pathway that their identifiers have in BiGG, VMH, KEGG or MetaCyc, so a group may be only a fragment of its pathway.

39. S-Adenosyl-L-methionine glycine N-methyltransferase (R00367[d])
   Gly + S-Adenosyl-L-Methionine => Adenosyl-Homo-Cys + Sarcosine  ( Mesophyll cytosol)

40. sarcosine oxygen oxidoreductase (demethylating) (R00610[d])
   H2O + Oxygen + Sarcosine => Gly + Hydrogen Peroxide + Formaldehyde  ( Mesophyll cytosol)
   Genes: LOC100283462 [GRMZM2G052266] or LOC100283154 [GRMZM2G160747]

41. Acetyl-CoA glycine C-acetyltransferase (R00371[d])
   Gly + Acetyl-CoA <=> CoA + L-2-Amino-3-Oxobutanoic Acid  ( Mesophyll cytosol)
   Genes: LOC100282573 [GRMZM2G152888]

42. L-Allothreonine acetaldehyde-lyase (R06171[d])
   L-Allo-Threonine <=> Gly + Acetald  ( Mesophyll cytosol)
   Genes: LOC103638216 [GRMZM2G004824] or LOC100274124 [GRMZM2G147268] or LOC100272842 [GRMZM2G147256] or GRMZM2G458161 or LOC103625794 [GRMZM2G701288] or LOC100282861 [GRMZM2G043887] or GRMZM2G082079 or GRMZM2G013761 or LOC103653287 [GRMZM2G057519] or GRMZM2G067974 or LOC103647120 [GRMZM2G107469] or LOC103635193 [GRMZM5G871471]

43. L-threonine ammonia-lyase (2-oxobutanoate-forming) (R00996[c])
   L-Threonine => Ammonia + 2-Oxobutanoate  ( Bundle sheath cytosol)
   Genes: LOC103643901 [GRMZM2G155323]

44. L-threonine ammonia-lyase (2-oxobutanoate-forming) (R00996[d])
   L-Threonine => Ammonia + 2-Oxobutanoate  ( Mesophyll cytosol)
   Genes: LOC103643901 [GRMZM2G155323]

45. L-cystathionine cysteine-lyase (deaminating  2-oxobutanoate-forming) (R01001[p])
   H2O + L-Cystathionine => Cys + 2-Oxobutanoate + Ammonia  ( Bundle sheath plastid)

46. L-cystathionine cysteine-lyase (deaminating  2-oxobutanoate-forming) (R01001[q])
   H2O + L-Cystathionine => Cys + Ammonia + 2-Oxobutanoate  ( Mesophyll plastid)

47. 3-Phospho-D-glycerate NAD+ 2-oxidoreductase (R01513[q])
   NAD + 3-Phospho-D-Glycerate => NADH + H+ + 3-P-Hydroxypyruvate  ( Mesophyll plastid)
   Genes: LOC103645840 [GRMZM2G081886]

48. 3-Phosphoserine 2-oxoglutarate aminotransferase (R04173[q])
   Glt + 3-P-Hydroxypyruvate => 2-Ketoglutarate + 3-P-Serine  ( Mesophyll plastid)
   Genes: LOC100284817 [GRMZM2G300801]

49. O-phospho-L-serine phosphohydrolase (R00582[q])
   H2O + 3-P-Serine => Orthophosphate + L-Serine  ( Mesophyll plastid)
   Genes: LOC100285190 [GRMZM2G165383]

50. 5,10-Methylenetetrahydrofolate glycine hydroxymethyltransferase (R00945[q])
   H2O + Gly + 5,10-Methylenetetrahydrofolate <=> L-Serine + Tetrahydrofolate  ( Mesophyll plastid)
   Genes: LOC100381786 [GRMZM2G039238]

51. CDP-diacylglycerol L-serine 3-phosphatidyltransferase (R01800[q])
   L-Serine + CDP-2-3-4-Saturated-Diacylglycerols => H+ + CMP + L-1-Phosphatidyl-Serine  ( Mesophyll plastid)
   Genes: LOC103634768 [GRMZM2G095757] or LOC100216715 [GRMZM2G110834] or LOC103634768 [GRMZM2G095757] or LOC100282143 [GRMZM2G112530] or LOC100216715 [GRMZM2G110834] or LOC100282143 [GRMZM2G112530]

52. L-serine hydro-lyase [adding 1-C-(indol-3-yl)glycerol 3-phosphate  L-tryptophan and glyceraldehyde-3-phosphate-forming] (R02722[q])
   L-Serine + Indole-3-Glycerol-P <=> H2O + L-Tryptophan + D-Glyceraldehyde 3-Phosphate  ( Mesophyll plastid)
   Genes: LOC541855 [GRMZM2G046191] or GRMZM2G016592 or LOC541855 [GRMZM2G046191] or LOC732842 [GRMZM2G169593] or LOC541855 [GRMZM2G046191] or LOC732803 [GRMZM2G005024] or LOC541855 [GRMZM2G046191] or LOC109623449 [GRMZM2G054465] or GRMZM2G016592 or LOC732842 [GRMZM2G169593] or GRMZM2G016592 or LOC732803 [GRMZM2G005024] or GRMZM2G016592 or LOC109623449 [GRMZM2G054465] or LOC732842 [GRMZM2G169593] or LOC732803 [GRMZM2G005024] or LOC732842 [GRMZM2G169593] or LOC109623449 [GRMZM2G054465] or LOC732803 [GRMZM2G005024] or LOC109623449 [GRMZM2G054465] or (LOC732803 [orp2] and bx1 and LOC732842 [orp1]) or LOC103652427 [GRMZM2G369149] or LOC109623449 [GRMZM2G054465] or LOC100170238 [GRMZM5G841619] or LOC103644181 [GRMZM2G015436] or LOC103644182 [GRMZM2G015892] or LOC541855 [igl1] or LOC100273163 [GRMZM2G046163]

53. ATP (R)-glycerate 3-phosphotransferase (R01514[p])
   ATP + D-Glycerate => ADP + 3-Phospho-D-Glycerate  ( Bundle sheath plastid)
   Genes: LOC100274052 [GRMZM2G018786] or GRMZM2G054663

54. 3-Phospho-D-glycerate NAD+ 2-oxidoreductase (R01513[p])
   NAD + 3-Phospho-D-Glycerate => H+ + NADH + 3-P-Hydroxypyruvate  ( Bundle sheath plastid)
   Genes: LOC103645840 [GRMZM2G081886]

55. 3-Phosphoserine 2-oxoglutarate aminotransferase (R04173[p])
   3-P-Hydroxypyruvate + Glt => 2-Ketoglutarate + 3-P-Serine  ( Bundle sheath plastid)
   Genes: LOC100284817 [GRMZM2G300801]

56. O-phospho-L-serine phosphohydrolase (R00582[p])
   H2O + 3-P-Serine => Orthophosphate + L-Serine  ( Bundle sheath plastid)
   Genes: LOC100285190 [GRMZM2G165383]

57. aminoacetone oxygen oxidoreductase(deaminating) (R02529[c])
   H2O + Oxygen + Amino-Acetone <=> Ammonia + Hydrogen Peroxide + Methyl-Glyoxal  ( Bundle sheath cytosol)
   Genes: LOC100383438 [GRMZM2G147884] or LOC103641531 [GRMZM2G359298] or LOC100279491 [GRMZM2G042660] or LOC100502189 [GRMZM2G145204] or GRMZM2G009114 or LOC103626931 [GRMZM2G173729] or AC186500.3_FGP001 or GRMZM2G139028 or AC197757.3_FGP003 or GRMZM2G430115 or GRMZM2G473915

58. aminoacetone oxygen oxidoreductase(deaminating) (R02529[m])
   H2O + Oxygen + Amino-Acetone <=> Hydrogen Peroxide + Ammonia + Methyl-Glyoxal  ( Bundle sheath mitochondria)
   Genes: LOC100383438 [GRMZM2G147884] or LOC103641531 [GRMZM2G359298] or LOC100279491 [GRMZM2G042660] or LOC100502189 [GRMZM2G145204] or GRMZM2G009114 or LOC103626931 [GRMZM2G173729] or AC186500.3_FGP001 or GRMZM2G139028 or AC197757.3_FGP003 or GRMZM2G430115 or GRMZM2G473915

59. aminoacetone oxygen oxidoreductase(deaminating) (R02529[p])
   H2O + Oxygen + Amino-Acetone <=> Hydrogen Peroxide + Ammonia + Methyl-Glyoxal  ( Bundle sheath plastid)
   Genes: LOC100383438 [GRMZM2G147884] or LOC103641531 [GRMZM2G359298] or LOC100279491 [GRMZM2G042660] or LOC100502189 [GRMZM2G145204] or GRMZM2G009114 or LOC103626931 [GRMZM2G173729] or AC186500.3_FGP001 or GRMZM2G139028 or AC197757.3_FGP003 or GRMZM2G430115 or GRMZM2G473915

60. aminoacetone oxygen oxidoreductase(deaminating) (R02529[x])
   Oxygen + H2O + Amino-Acetone <=> Hydrogen Peroxide + Ammonia + Methyl-Glyoxal  ( Bundle Sheath Peroxisome)
   Genes: LOC100383438 [GRMZM2G147884] or LOC103641531 [GRMZM2G359298] or LOC100279491 [GRMZM2G042660] or LOC100502189 [GRMZM2G145204] or GRMZM2G009114 or LOC103626931 [GRMZM2G173729] or AC186500.3_FGP001 or GRMZM2G139028 or AC197757.3_FGP003 or GRMZM2G430115 or GRMZM2G473915

61. aminoacetone oxygen oxidoreductase(deaminating) (R02529[d])
   H2O + Oxygen + Amino-Acetone <=> Ammonia + Hydrogen Peroxide + Methyl-Glyoxal  ( Mesophyll cytosol)
   Genes: LOC100383438 [GRMZM2G147884] or LOC103641531 [GRMZM2G359298] or LOC100279491 [GRMZM2G042660] or LOC100502189 [GRMZM2G145204] or GRMZM2G009114 or LOC103626931 [GRMZM2G173729] or AC186500.3_FGP001 or GRMZM2G139028 or AC197757.3_FGP003 or GRMZM2G430115 or GRMZM2G473915

62. aminoacetone oxygen oxidoreductase(deaminating) (R02529[n])
   H2O + Oxygen + Amino-Acetone <=> Hydrogen Peroxide + Ammonia + Methyl-Glyoxal  ( Mesophyll mitochondria)
   Genes: LOC100383438 [GRMZM2G147884] or LOC103641531 [GRMZM2G359298] or LOC100279491 [GRMZM2G042660] or LOC100502189 [GRMZM2G145204] or GRMZM2G009114 or LOC103626931 [GRMZM2G173729] or AC186500.3_FGP001 or GRMZM2G139028 or AC197757.3_FGP003 or GRMZM2G430115 or GRMZM2G473915

63. aminoacetone oxygen oxidoreductase(deaminating) (R02529[q])
   H2O + Oxygen + Amino-Acetone <=> Hydrogen Peroxide + Ammonia + Methyl-Glyoxal  ( Mesophyll plastid)
   Genes: LOC100383438 [GRMZM2G147884] or LOC103641531 [GRMZM2G359298] or LOC100279491 [GRMZM2G042660] or LOC100502189 [GRMZM2G145204] or GRMZM2G009114 or LOC103626931 [GRMZM2G173729] or AC186500.3_FGP001 or GRMZM2G139028 or AC197757.3_FGP003 or GRMZM2G430115 or GRMZM2G473915

64. dihydrolipoylprotein NAD+ oxidoreductase (R03815[p])
   NAD + Dihydrolipoylprotein => H+ + NADH + Lipoylprotein  ( Bundle sheath plastid)
   Genes: AC191387.3_FG009

65. dihydrolipoylprotein NAD+ oxidoreductase (R03815[x])
   NAD + Dihydrolipoylprotein => H+ + NADH + Lipoylprotein  ( Bundle Sheath Peroxisome)
   Genes: AC191387.3_FG009

66. dihydrolipoylprotein NAD+ oxidoreductase (R03815[q])
   NAD + Dihydrolipoylprotein => NADH + H+ + Lipoylprotein  ( Mesophyll plastid)
   Genes: AC191387.3_FG009

67. L-Allothreonine acetaldehyde-lyase (R06171[m])
   L-Allo-Threonine <=> Acetald + Gly  ( Bundle sheath mitochondria)
   Genes: LOC103638216 [GRMZM2G004824] or LOC100274124 [GRMZM2G147268] or LOC100272842 [GRMZM2G147256] or GRMZM2G458161 or LOC103625794 [GRMZM2G701288] or LOC100282861 [GRMZM2G043887] or GRMZM2G082079 or GRMZM2G013761 or LOC103653287 [GRMZM2G057519] or GRMZM2G067974 or LOC103647120 [GRMZM2G107469] or LOC103635193 [GRMZM5G871471]

68. Glycine ferricytochrome-c oxidoreductase (deaminating) (R00364[m])
   H2O + 2 Cytochromes-C-Oxidized + Gly => 2 H+ + 2 Cytochromes-C-Reduced + Ammonia + Glyox  ( Bundle sheath mitochondria)

69. Acetyl-CoA glycine C-acetyltransferase (R00371[m])
   Acetyl-CoA + Gly <=> CoA + L-2-Amino-3-Oxobutanoic Acid  ( Bundle sheath mitochondria)
   Genes: LOC100282573 [GRMZM2G152888]

70. 5,10-Methylenetetrahydrofolate glycine hydroxymethyltransferase (R00945[m])
   H2O + Gly + 5,10-Methylenetetrahydrofolate <=> L-Serine + Tetrahydrofolate  ( Bundle sheath mitochondria)
   Genes: LOC100381786 [GRMZM2G039238]

71. serine racemase|L-2-Amino-3-hydroxypropionic acid racemase (R00589[m])
   L-Serine => D-Serine  ( Bundle sheath mitochondria)
   Genes: GRMZM2G159448 or LOC100216615 [GRMZM2G171556]

72. D-serine ammonia-lyase (R00221[m])
   D-Serine => Pyruvate + Ammonia  ( Bundle sheath mitochondria)
   Genes: LOC100193405 [GRMZM2G306851] or LOC100382242 [GRMZM2G085438] or LOC100193405 [GRMZM2G306851] or GRMZM2G088286 or LOC100193405 [GRMZM2G306851] or LOC103632711 [GRMZM2G477743] or LOC100193405 [GRMZM2G306851] or LOC100383615 [GRMZM2G042477] or LOC100193405 [GRMZM2G306851] or LOC100279712 [GRMZM2G181000] or LOC100193405 [GRMZM2G306851] or LOC100384180 [GRMZM2G100716] or LOC100193405 [GRMZM2G306851] or LOC103649607 [GRMZM2G035131] or LOC100193405 [GRMZM2G306851] or LOC100217066 [GRMZM2G080320] or LOC100193405 [GRMZM2G306851] or LOC103651036 [GRMZM2G126083] or LOC100193405 [GRMZM2G306851] or GRMZM2G159448 or LOC100193405 [GRMZM2G306851] or LOC100216615 [GRMZM2G171556] or LOC100193405 [GRMZM2G306851] or LOC100191177 [GRMZM2G418415] or LOC100193405 [GRMZM2G306851] or GRMZM2G172794 or LOC100193405 [GRMZM2G306851] or LOC100191674 [GRMZM2G110198] or LOC100193405 [GRMZM2G306851] or LOC100272277 [GRMZM5G863645] or LOC100382242 [GRMZM2G085438] or GRMZM2G088286 or LOC100382242 [GRMZM2G085438] or LOC103632711 [GRMZM2G477743] or LOC100382242 [GRMZM2G085438] or LOC100383615 [GRMZM2G042477] or LOC100382242 [GRMZM2G085438] or LOC100279712 [GRMZM2G181000] or LOC100382242 [GRMZM2G085438] or LOC100384180 [GRMZM2G100716] or LOC100382242 [GRMZM2G085438] or LOC103649607 [GRMZM2G035131] or LOC100382242 [GRMZM2G085438] or LOC100217066 [GRMZM2G080320] or LOC100382242 [GRMZM2G085438] or LOC103651036 [GRMZM2G126083] or LOC100382242 [GRMZM2G085438] or GRMZM2G159448 or LOC100382242 [GRMZM2G085438] or LOC100216615 [GRMZM2G171556] or LOC100382242 [GRMZM2G085438] or LOC100191177 [GRMZM2G418415] or LOC100382242 [GRMZM2G085438] or GRMZM2G172794 or LOC100382242 [GRMZM2G085438] or LOC100191674 [GRMZM2G110198] or LOC100382242 [GRMZM2G085438] or LOC100272277 [GRMZM5G863645] or GRMZM2G088286 or LOC103632711 [GRMZM2G477743] or GRMZM2G088286 or LOC100383615 [GRMZM2G042477] or GRMZM2G088286 or LOC100279712 [GRMZM2G181000] or GRMZM2G088286 or LOC100384180 [GRMZM2G100716] or GRMZM2G088286 or LOC103649607 [GRMZM2G035131] or GRMZM2G088286 or LOC100217066 [GRMZM2G080320] or GRMZM2G088286 or LOC103651036 [GRMZM2G126083] or GRMZM2G088286 or GRMZM2G159448 or GRMZM2G088286 or LOC100216615 [GRMZM2G171556] or GRMZM2G088286 or LOC100191177 [GRMZM2G418415] or GRMZM2G088286 or GRMZM2G172794 or GRMZM2G088286 or LOC100191674 [GRMZM2G110198] or GRMZM2G088286 or LOC100272277 [GRMZM5G863645] or LOC103632711 [GRMZM2G477743] or LOC100383615 [GRMZM2G042477] or LOC103632711 [GRMZM2G477743] or LOC100279712 [GRMZM2G181000] or LOC103632711 [GRMZM2G477743] or LOC100384180 [GRMZM2G100716] or LOC103632711 [GRMZM2G477743] or LOC103649607 [GRMZM2G035131] or LOC103632711 [GRMZM2G477743] or LOC100217066 [GRMZM2G080320] or LOC103632711 [GRMZM2G477743] or LOC103651036 [GRMZM2G126083] or LOC103632711 [GRMZM2G477743] or GRMZM2G159448 or LOC103632711 [GRMZM2G477743] or LOC100216615 [GRMZM2G171556] or LOC103632711 [GRMZM2G477743] or LOC100191177 [GRMZM2G418415] or LOC103632711 [GRMZM2G477743] or GRMZM2G172794 or LOC103632711 [GRMZM2G477743] or LOC100191674 [GRMZM2G110198] or LOC103632711 [GRMZM2G477743] or LOC100272277 [GRMZM5G863645] or LOC100383615 [GRMZM2G042477] or LOC100279712 [GRMZM2G181000] or LOC100383615 [GRMZM2G042477] or LOC100384180 [GRMZM2G100716] or LOC100383615 [GRMZM2G042477] or LOC103649607 [GRMZM2G035131] or LOC100383615 [GRMZM2G042477] or LOC100217066 [GRMZM2G080320] or LOC100383615 [GRMZM2G042477] or LOC103651036 [GRMZM2G126083] or LOC100383615 [GRMZM2G042477] or GRMZM2G159448 or LOC100383615 [GRMZM2G042477] or LOC100216615 [GRMZM2G171556] or LOC100383615 [GRMZM2G042477] or LOC100191177 [GRMZM2G418415] or LOC100383615 [GRMZM2G042477] or GRMZM2G172794 or LOC100383615 [GRMZM2G042477] or LOC100191674 [GRMZM2G110198] or LOC100383615 [GRMZM2G042477] or LOC100272277 [GRMZM5G863645] or LOC100279712 [GRMZM2G181000] or LOC100384180 [GRMZM2G100716] or LOC100279712 [GRMZM2G181000] or LOC103649607 [GRMZM2G035131] or LOC100279712 [GRMZM2G181000] or LOC100217066 [GRMZM2G080320] or LOC100279712 [GRMZM2G181000] or LOC103651036 [GRMZM2G126083] or LOC100279712 [GRMZM2G181000] or GRMZM2G159448 or LOC100279712 [GRMZM2G181000] or LOC100216615 [GRMZM2G171556] or LOC100279712 [GRMZM2G181000] or LOC100191177 [GRMZM2G418415] or LOC100279712 [GRMZM2G181000] or GRMZM2G172794 or LOC100279712 [GRMZM2G181000] or LOC100191674 [GRMZM2G110198] or LOC100279712 [GRMZM2G181000] or LOC100272277 [GRMZM5G863645] or LOC100384180 [GRMZM2G100716] or LOC103649607 [GRMZM2G035131] or LOC100384180 [GRMZM2G100716] or LOC100217066 [GRMZM2G080320] or LOC100384180 [GRMZM2G100716] or LOC103651036 [GRMZM2G126083] or LOC100384180 [GRMZM2G100716] or GRMZM2G159448 or LOC100384180 [GRMZM2G100716] or LOC100216615 [GRMZM2G171556] or LOC100384180 [GRMZM2G100716] or LOC100191177 [GRMZM2G418415] or LOC100384180 [GRMZM2G100716] or GRMZM2G172794 or LOC100384180 [GRMZM2G100716] or LOC100191674 [GRMZM2G110198] or LOC100384180 [GRMZM2G100716] or LOC100272277 [GRMZM5G863645] or LOC103649607 [GRMZM2G035131] or LOC100217066 [GRMZM2G080320] or LOC103649607 [GRMZM2G035131] or LOC103651036 [GRMZM2G126083] or LOC103649607 [GRMZM2G035131] or GRMZM2G159448 or LOC103649607 [GRMZM2G035131] or LOC100216615 [GRMZM2G171556] or LOC103649607 [GRMZM2G035131] or LOC100191177 [GRMZM2G418415] or LOC103649607 [GRMZM2G035131] or GRMZM2G172794 or LOC103649607 [GRMZM2G035131] or LOC100191674 [GRMZM2G110198] or LOC103649607 [GRMZM2G035131] or LOC100272277 [GRMZM5G863645] or LOC100217066 [GRMZM2G080320] or LOC103651036 [GRMZM2G126083] or LOC100217066 [GRMZM2G080320] or GRMZM2G159448 or LOC100217066 [GRMZM2G080320] or LOC100216615 [GRMZM2G171556] or LOC100217066 [GRMZM2G080320] or LOC100191177 [GRMZM2G418415] or LOC100217066 [GRMZM2G080320] or GRMZM2G172794 or LOC100217066 [GRMZM2G080320] or LOC100191674 [GRMZM2G110198] or LOC100217066 [GRMZM2G080320] or LOC100272277 [GRMZM5G863645] or LOC103651036 [GRMZM2G126083] or GRMZM2G159448 or LOC103651036 [GRMZM2G126083] or LOC100216615 [GRMZM2G171556] or LOC103651036 [GRMZM2G126083] or LOC100191177 [GRMZM2G418415] or LOC103651036 [GRMZM2G126083] or GRMZM2G172794 or LOC103651036 [GRMZM2G126083] or LOC100191674 [GRMZM2G110198] or LOC103651036 [GRMZM2G126083] or LOC100272277 [GRMZM5G863645] or GRMZM2G159448 or LOC100216615 [GRMZM2G171556] or GRMZM2G159448 or LOC100191177 [GRMZM2G418415] or GRMZM2G159448 or GRMZM2G172794 or GRMZM2G159448 or LOC100191674 [GRMZM2G110198] or GRMZM2G159448 or LOC100272277 [GRMZM5G863645] or LOC100216615 [GRMZM2G171556] or LOC100191177 [GRMZM2G418415] or LOC100216615 [GRMZM2G171556] or GRMZM2G172794 or LOC100216615 [GRMZM2G171556] or LOC100191674 [GRMZM2G110198] or LOC100216615 [GRMZM2G171556] or LOC100272277 [GRMZM5G863645] or LOC100191177 [GRMZM2G418415] or GRMZM2G172794 or LOC100191177 [GRMZM2G418415] or LOC100191674 [GRMZM2G110198] or LOC100191177 [GRMZM2G418415] or LOC100272277 [GRMZM5G863645] or GRMZM2G172794 or LOC100191674 [GRMZM2G110198] or GRMZM2G172794 or LOC100272277 [GRMZM5G863645] or LOC100191674 [GRMZM2G110198] or LOC100272277 [GRMZM5G863645]

73. S-aminomethyldihydrolipoylprotein (6S)-tetrahydrofolate aminomethyltransferase (ammonia-forming) (R04125[m])
   Tetrahydrofolate + Aminomethyldihydrolipoyl-Gcvh => Dihydrolipoylprotein + Ammonia + 5,10-Methylenetetrahydrofolate  ( Bundle sheath mitochondria)
   Genes: GRMZM2G076673

74. dihydrolipoylprotein NAD+ oxidoreductase (R03815[m])
   NAD + Dihydrolipoylprotein => H+ + NADH + Lipoylprotein  ( Bundle sheath mitochondria)
   Genes: AC191387.3_FG009

75. glycine lipoylprotein oxidoreductase (decarboxylating and acceptor-aminomethylating) (R03425[m])
   Lipoylprotein + Gly <=> CO2 + Aminomethyldihydrolipoyl-Gcvh  ( Bundle sheath mitochondria)
   Genes: LOC541946 [GRMZM2G104310]

76. L-Allothreonine acetaldehyde-lyase (R06171[n])
   L-Allo-Threonine <=> Acetald + Gly  ( Mesophyll mitochondria)
   Genes: LOC103638216 [GRMZM2G004824] or LOC100274124 [GRMZM2G147268] or LOC100272842 [GRMZM2G147256] or GRMZM2G458161 or LOC103625794 [GRMZM2G701288] or LOC100282861 [GRMZM2G043887] or GRMZM2G082079 or GRMZM2G013761 or LOC103653287 [GRMZM2G057519] or GRMZM2G067974 or LOC103647120 [GRMZM2G107469] or LOC103635193 [GRMZM5G871471]

77. Glycine ferricytochrome-c oxidoreductase (deaminating) (R00364[n])
   H2O + 2 Cytochromes-C-Oxidized + Gly => 2 H+ + 2 Cytochromes-C-Reduced + Ammonia + Glyox  ( Mesophyll mitochondria)

78. Acetyl-CoA glycine C-acetyltransferase (R00371[n])
   Acetyl-CoA + Gly <=> CoA + L-2-Amino-3-Oxobutanoic Acid  ( Mesophyll mitochondria)
   Genes: LOC100282573 [GRMZM2G152888]

79. 5,10-Methylenetetrahydrofolate glycine hydroxymethyltransferase (R00945[n])
   H2O + Gly + 5,10-Methylenetetrahydrofolate <=> L-Serine + Tetrahydrofolate  ( Mesophyll mitochondria)
   Genes: LOC100381786 [GRMZM2G039238]

80. serine racemase|L-2-Amino-3-hydroxypropionic acid racemase (R00589[n])
   L-Serine => D-Serine  ( Mesophyll mitochondria)
   Genes: GRMZM2G159448 or LOC100216615 [GRMZM2G171556]

81. D-serine ammonia-lyase (R00221[n])
   D-Serine => Pyruvate + Ammonia  ( Mesophyll mitochondria)
   Genes: LOC100193405 [GRMZM2G306851] or LOC100382242 [GRMZM2G085438] or LOC100193405 [GRMZM2G306851] or GRMZM2G088286 or LOC100193405 [GRMZM2G306851] or LOC103632711 [GRMZM2G477743] or LOC100193405 [GRMZM2G306851] or LOC100383615 [GRMZM2G042477] or LOC100193405 [GRMZM2G306851] or LOC100279712 [GRMZM2G181000] or LOC100193405 [GRMZM2G306851] or LOC100384180 [GRMZM2G100716] or LOC100193405 [GRMZM2G306851] or LOC103649607 [GRMZM2G035131] or LOC100193405 [GRMZM2G306851] or LOC100217066 [GRMZM2G080320] or LOC100193405 [GRMZM2G306851] or LOC103651036 [GRMZM2G126083] or LOC100193405 [GRMZM2G306851] or GRMZM2G159448 or LOC100193405 [GRMZM2G306851] or LOC100216615 [GRMZM2G171556] or LOC100193405 [GRMZM2G306851] or LOC100191177 [GRMZM2G418415] or LOC100193405 [GRMZM2G306851] or GRMZM2G172794 or LOC100193405 [GRMZM2G306851] or LOC100191674 [GRMZM2G110198] or LOC100193405 [GRMZM2G306851] or LOC100272277 [GRMZM5G863645] or LOC100382242 [GRMZM2G085438] or GRMZM2G088286 or LOC100382242 [GRMZM2G085438] or LOC103632711 [GRMZM2G477743] or LOC100382242 [GRMZM2G085438] or LOC100383615 [GRMZM2G042477] or LOC100382242 [GRMZM2G085438] or LOC100279712 [GRMZM2G181000] or LOC100382242 [GRMZM2G085438] or LOC100384180 [GRMZM2G100716] or LOC100382242 [GRMZM2G085438] or LOC103649607 [GRMZM2G035131] or LOC100382242 [GRMZM2G085438] or LOC100217066 [GRMZM2G080320] or LOC100382242 [GRMZM2G085438] or LOC103651036 [GRMZM2G126083] or LOC100382242 [GRMZM2G085438] or GRMZM2G159448 or LOC100382242 [GRMZM2G085438] or LOC100216615 [GRMZM2G171556] or LOC100382242 [GRMZM2G085438] or LOC100191177 [GRMZM2G418415] or LOC100382242 [GRMZM2G085438] or GRMZM2G172794 or LOC100382242 [GRMZM2G085438] or LOC100191674 [GRMZM2G110198] or LOC100382242 [GRMZM2G085438] or LOC100272277 [GRMZM5G863645] or GRMZM2G088286 or LOC103632711 [GRMZM2G477743] or GRMZM2G088286 or LOC100383615 [GRMZM2G042477] or GRMZM2G088286 or LOC100279712 [GRMZM2G181000] or GRMZM2G088286 or LOC100384180 [GRMZM2G100716] or GRMZM2G088286 or LOC103649607 [GRMZM2G035131] or GRMZM2G088286 or LOC100217066 [GRMZM2G080320] or GRMZM2G088286 or LOC103651036 [GRMZM2G126083] or GRMZM2G088286 or GRMZM2G159448 or GRMZM2G088286 or LOC100216615 [GRMZM2G171556] or GRMZM2G088286 or LOC100191177 [GRMZM2G418415] or GRMZM2G088286 or GRMZM2G172794 or GRMZM2G088286 or LOC100191674 [GRMZM2G110198] or GRMZM2G088286 or LOC100272277 [GRMZM5G863645] or LOC103632711 [GRMZM2G477743] or LOC100383615 [GRMZM2G042477] or LOC103632711 [GRMZM2G477743] or LOC100279712 [GRMZM2G181000] or LOC103632711 [GRMZM2G477743] or LOC100384180 [GRMZM2G100716] or LOC103632711 [GRMZM2G477743] or LOC103649607 [GRMZM2G035131] or LOC103632711 [GRMZM2G477743] or LOC100217066 [GRMZM2G080320] or LOC103632711 [GRMZM2G477743] or LOC103651036 [GRMZM2G126083] or LOC103632711 [GRMZM2G477743] or GRMZM2G159448 or LOC103632711 [GRMZM2G477743] or LOC100216615 [GRMZM2G171556] or LOC103632711 [GRMZM2G477743] or LOC100191177 [GRMZM2G418415] or LOC103632711 [GRMZM2G477743] or GRMZM2G172794 or LOC103632711 [GRMZM2G477743] or LOC100191674 [GRMZM2G110198] or LOC103632711 [GRMZM2G477743] or LOC100272277 [GRMZM5G863645] or LOC100383615 [GRMZM2G042477] or LOC100279712 [GRMZM2G181000] or LOC100383615 [GRMZM2G042477] or LOC100384180 [GRMZM2G100716] or LOC100383615 [GRMZM2G042477] or LOC103649607 [GRMZM2G035131] or LOC100383615 [GRMZM2G042477] or LOC100217066 [GRMZM2G080320] or LOC100383615 [GRMZM2G042477] or LOC103651036 [GRMZM2G126083] or LOC100383615 [GRMZM2G042477] or GRMZM2G159448 or LOC100383615 [GRMZM2G042477] or LOC100216615 [GRMZM2G171556] or LOC100383615 [GRMZM2G042477] or LOC100191177 [GRMZM2G418415] or LOC100383615 [GRMZM2G042477] or GRMZM2G172794 or LOC100383615 [GRMZM2G042477] or LOC100191674 [GRMZM2G110198] or LOC100383615 [GRMZM2G042477] or LOC100272277 [GRMZM5G863645] or LOC100279712 [GRMZM2G181000] or LOC100384180 [GRMZM2G100716] or LOC100279712 [GRMZM2G181000] or LOC103649607 [GRMZM2G035131] or LOC100279712 [GRMZM2G181000] or LOC100217066 [GRMZM2G080320] or LOC100279712 [GRMZM2G181000] or LOC103651036 [GRMZM2G126083] or LOC100279712 [GRMZM2G181000] or GRMZM2G159448 or LOC100279712 [GRMZM2G181000] or LOC100216615 [GRMZM2G171556] or LOC100279712 [GRMZM2G181000] or LOC100191177 [GRMZM2G418415] or LOC100279712 [GRMZM2G181000] or GRMZM2G172794 or LOC100279712 [GRMZM2G181000] or LOC100191674 [GRMZM2G110198] or LOC100279712 [GRMZM2G181000] or LOC100272277 [GRMZM5G863645] or LOC100384180 [GRMZM2G100716] or LOC103649607 [GRMZM2G035131] or LOC100384180 [GRMZM2G100716] or LOC100217066 [GRMZM2G080320] or LOC100384180 [GRMZM2G100716] or LOC103651036 [GRMZM2G126083] or LOC100384180 [GRMZM2G100716] or GRMZM2G159448 or LOC100384180 [GRMZM2G100716] or LOC100216615 [GRMZM2G171556] or LOC100384180 [GRMZM2G100716] or LOC100191177 [GRMZM2G418415] or LOC100384180 [GRMZM2G100716] or GRMZM2G172794 or LOC100384180 [GRMZM2G100716] or LOC100191674 [GRMZM2G110198] or LOC100384180 [GRMZM2G100716] or LOC100272277 [GRMZM5G863645] or LOC103649607 [GRMZM2G035131] or LOC100217066 [GRMZM2G080320] or LOC103649607 [GRMZM2G035131] or LOC103651036 [GRMZM2G126083] or LOC103649607 [GRMZM2G035131] or GRMZM2G159448 or LOC103649607 [GRMZM2G035131] or LOC100216615 [GRMZM2G171556] or LOC103649607 [GRMZM2G035131] or LOC100191177 [GRMZM2G418415] or LOC103649607 [GRMZM2G035131] or GRMZM2G172794 or LOC103649607 [GRMZM2G035131] or LOC100191674 [GRMZM2G110198] or LOC103649607 [GRMZM2G035131] or LOC100272277 [GRMZM5G863645] or LOC100217066 [GRMZM2G080320] or LOC103651036 [GRMZM2G126083] or LOC100217066 [GRMZM2G080320] or GRMZM2G159448 or LOC100217066 [GRMZM2G080320] or LOC100216615 [GRMZM2G171556] or LOC100217066 [GRMZM2G080320] or LOC100191177 [GRMZM2G418415] or LOC100217066 [GRMZM2G080320] or GRMZM2G172794 or LOC100217066 [GRMZM2G080320] or LOC100191674 [GRMZM2G110198] or LOC100217066 [GRMZM2G080320] or LOC100272277 [GRMZM5G863645] or LOC103651036 [GRMZM2G126083] or GRMZM2G159448 or LOC103651036 [GRMZM2G126083] or LOC100216615 [GRMZM2G171556] or LOC103651036 [GRMZM2G126083] or LOC100191177 [GRMZM2G418415] or LOC103651036 [GRMZM2G126083] or GRMZM2G172794 or LOC103651036 [GRMZM2G126083] or LOC100191674 [GRMZM2G110198] or LOC103651036 [GRMZM2G126083] or LOC100272277 [GRMZM5G863645] or GRMZM2G159448 or LOC100216615 [GRMZM2G171556] or GRMZM2G159448 or LOC100191177 [GRMZM2G418415] or GRMZM2G159448 or GRMZM2G172794 or GRMZM2G159448 or LOC100191674 [GRMZM2G110198] or GRMZM2G159448 or LOC100272277 [GRMZM5G863645] or LOC100216615 [GRMZM2G171556] or LOC100191177 [GRMZM2G418415] or LOC100216615 [GRMZM2G171556] or GRMZM2G172794 or LOC100216615 [GRMZM2G171556] or LOC100191674 [GRMZM2G110198] or LOC100216615 [GRMZM2G171556] or LOC100272277 [GRMZM5G863645] or LOC100191177 [GRMZM2G418415] or GRMZM2G172794 or LOC100191177 [GRMZM2G418415] or LOC100191674 [GRMZM2G110198] or LOC100191177 [GRMZM2G418415] or LOC100272277 [GRMZM5G863645] or GRMZM2G172794 or LOC100191674 [GRMZM2G110198] or GRMZM2G172794 or LOC100272277 [GRMZM5G863645] or LOC100191674 [GRMZM2G110198] or LOC100272277 [GRMZM5G863645]

82. S-aminomethyldihydrolipoylprotein (6S)-tetrahydrofolate aminomethyltransferase (ammonia-forming) (R04125[n])
   Tetrahydrofolate + Aminomethyldihydrolipoyl-Gcvh => Dihydrolipoylprotein + Ammonia + 5,10-Methylenetetrahydrofolate  ( Mesophyll mitochondria)
   Genes: GRMZM2G076673

83. dihydrolipoylprotein NAD+ oxidoreductase (R03815[n])
   NAD + Dihydrolipoylprotein => H+ + NADH + Lipoylprotein  ( Mesophyll mitochondria)
   Genes: AC191387.3_FG009

84. glycine lipoylprotein oxidoreductase (decarboxylating and acceptor-aminomethylating) (R03425[n])
   Lipoylprotein + Gly <=> CO2 + Aminomethyldihydrolipoyl-Gcvh  ( Mesophyll mitochondria)
   Genes: LOC541946 [GRMZM2G104310]

85. L-Allothreonine acetaldehyde-lyase (R06171[q])
   L-Allo-Threonine <=> Acetald + Gly  ( Mesophyll plastid)
   Genes: LOC103638216 [GRMZM2G004824] or LOC100274124 [GRMZM2G147268] or LOC100272842 [GRMZM2G147256] or GRMZM2G458161 or LOC103625794 [GRMZM2G701288] or LOC100282861 [GRMZM2G043887] or GRMZM2G082079 or GRMZM2G013761 or LOC103653287 [GRMZM2G057519] or GRMZM2G067974 or LOC103647120 [GRMZM2G107469] or LOC103635193 [GRMZM5G871471]

86. S-Adenosyl-L-methionine glycine N-methyltransferase (R00367[q])
   S-Adenosyl-L-Methionine + Gly => Adenosyl-Homo-Cys + Sarcosine  ( Mesophyll plastid)

87. sarcosine oxygen oxidoreductase (demethylating) (R00610[q])
   H2O + Oxygen + Sarcosine => Hydrogen Peroxide + Gly + Formaldehyde  ( Mesophyll plastid)
   Genes: LOC100283462 [GRMZM2G052266] or LOC100283154 [GRMZM2G160747]

88. Acetyl-CoA glycine C-acetyltransferase (R00371[q])
   Acetyl-CoA + Gly <=> CoA + L-2-Amino-3-Oxobutanoic Acid  ( Mesophyll plastid)
   Genes: LOC100282573 [GRMZM2G152888]

89. succinyl-CoA glycine C-succinyltransferase (decarboxylating) (R00830[q])
   Gly + Suc-CoA <=> CO2 + CoA + 5-Amino-Levulinate  ( Mesophyll plastid)
   Genes: LOC100285632 [GRMZM2G142030]

90. choline,reduced-ferredoxin oxygen oxidoreductase (R07409[c])
   Oxygen + 2 H+ + 2 Reduced Ferredoxin + Choline => 2 H2O + 2 Oxidized Ferredoxin + Betaine Aldehyde  ( Bundle sheath cytosol)
   Genes: LOC778432 [GRMZM2G156162]

91. p-Cumic alcohol NADP+ oxidoreductase (R02566[c])
   H2O + NADP + Betaine Aldehyde => 2 H+ + NADPH + Betaine  ( Bundle sheath cytosol)
   Genes: LOC541949 [GRMZM2G135470]

92. choline,reduced-ferredoxin oxygen oxidoreductase (R07409[m])
   2 H+ + Oxygen + 2 Reduced Ferredoxin + Choline => 2 H2O + 2 Oxidized Ferredoxin + Betaine Aldehyde  ( Bundle sheath mitochondria)
   Genes: LOC778432 [GRMZM2G156162]

93. p-Cumic alcohol NADP+ oxidoreductase (R02566[m])
   H2O + NADP + Betaine Aldehyde => 2 H+ + NADPH + Betaine  ( Bundle sheath mitochondria)
   Genes: LOC541949 [GRMZM2G135470]

94. choline,reduced-ferredoxin oxygen oxidoreductase (R07409[p])
   2 H+ + Oxygen + 2 Reduced Ferredoxin + Choline => 2 H2O + 2 Oxidized Ferredoxin + Betaine Aldehyde  ( Bundle sheath plastid)
   Genes: LOC778432 [GRMZM2G156162]

95. p-Cumic alcohol NADP+ oxidoreductase (R02566[p])
   H2O + NADP + Betaine Aldehyde => 2 H+ + NADPH + Betaine  ( Bundle sheath plastid)
   Genes: LOC541949 [GRMZM2G135470]